A KEGG organism pathway
Organism: Arachis duranensis (Eukaryotes > Plants > Eudicots > Pea family)
The steps and any description are KEGG's general ones. This genome's genes are matched to them by orthology.
Only part of this genome's gene assignments is listed here. (part 11 of 12)

## Further reactions
- 1-Organyl-2-lyso-sn-glycero-3-phosphocholine <=> 1-Radyl-2-acyl-sn-glycero-3-phosphocholine. Acyl-CoA + 1-Organyl-2-lyso-sn-glycero-3-phosphocholine <=> CoA + 1-Radyl-2-acyl-sn-glycero-3-phosphocholine (R03438, EC 2.3.1.23). Catalysed by lysophosphatidylcholine acyltransferase / lyso-PAF acetyltransferase: 107460076, 107475825, 107485540.
- 1-Organyl-2-lyso-sn-glycero-3-phosphocholine <=> 1-Radyl-2-acyl-sn-glycero-3-phosphocholine. 1-Radyl-2-acyl-sn-glycero-3-phosphocholine + H2O <=> 1-Organyl-2-lyso-sn-glycero-3-phosphocholine + Carboxylate (R07387, EC 3.1.1.4). Catalysed by secretory phospholipase A2: 107490137; TAG lipase / steryl ester hydrolase / phospholipase A2 / LPA acyltransferase: 107474548, 107492661.
- 1,2-Diacyl-sn-glycerol <=> Phosphatidate. ATP + 1,2-Diacyl-sn-glycerol <=> ADP + Phosphatidate (R02240, EC 2.7.1.107). Catalysed by diacylglycerol kinase (ATP): 107459786, 107462146, 107468492, 107477980, 107478313, 107478381, 107480163.
- 1,2-Diacyl-3-beta-D-galactosyl-sn-glycerol <=> 1,2-Diacyl-sn-glycerol. UDP-alpha-D-galactose + 1,2-Diacyl-sn-glycerol <=> UDP + 1,2-Diacyl-3-beta-D-galactosyl-sn-glycerol (R02691, EC 2.4.1.46). Catalysed by 1,2-diacylglycerol 3-beta-galactosyltransferase: 107461393, 107470593, 107495613.
- 1,2-Diacyl-sn-glycerol <=> Triacylglycerol. Phospholipid + 1,2-Diacyl-sn-glycerol <=> Lysophospholipid + Triacylglycerol (R05333, EC 2.3.1.158). Catalysed by phospholipid:diacylglycerol acyltransferase: 107457657, 107464761, 107479082.
- 1,2-Diacyl-3-beta-D-galactosyl-sn-glycerol <=> Digalactosyl-diacylglycerol. 1,2-Diacyl-3-beta-D-galactosyl-sn-glycerol + UDP-alpha-D-galactose <=> Digalactosyl-diacylglycerol + UDP (R04469, EC 2.4.1.241). Catalysed by digalactosyldiacylglycerol synthase: 107471463, 107476146, 107485618.
- 1,2-Diacyl-3-beta-D-galactosyl-sn-glycerol <=> 1,2-Diacyl-3-O-[beta-D-galactosyl-(1->6)-beta-D-galactosyl]-sn-glycerol. 2 1,2-Diacyl-3-beta-D-galactosyl-sn-glycerol <=> 1,2-Diacyl-3-O-[beta-D-galactosyl-(1->6)-beta-D-galactosyl]-sn-glycerol + 1,2-Diacyl-sn-glycerol (R04472, EC 2.4.1.184). Catalysed by galactolipid galactosyltransferase: 107489573.
- (6E)-8-Hydroxygeraniol <=> (6E)-8-Oxogeranial. (6E)-8-Hydroxygeraniol + 2 NADP+ <=> (6E)-8-Oxogeranial + 2 NADPH + 2 H+ (R08499, EC 1.1.1.324). Catalysed by 8-hydroxygeraniol dehydrogenase: 107480985, 107487232, 107487233, 107487234, 107487235, 107487238.
- Genistein <=> Biochanin A. S-Adenosyl-L-methionine + Genistein <=> S-Adenosyl-L-homocysteine + Biochanin A (R02931, EC 2.1.1.46, 2.1.1.212). Catalysed by 2,7,4'-trihydroxyisoflavanone 4'-O-methyltransferase / isoflavone 4'-O-methyltransferase: 107480758.
- delta-Carotene <=> epsilon-Carotene (R07840, EC 5.5.1.18). Catalysed by lycopene epsilon-cyclase: 107479054.
- 3-(Methylthio)propanoate <=> 1,2-Dihydroxy-5-(methylthio)pent-1-en-3-one. 1,2-Dihydroxy-5-(methylthio)pent-1-en-3-one + Oxygen <=> 3-(Methylthio)propanoate + Formate + CO (R07363, EC 1.13.11.53). Catalysed by 1,2-dihydroxy-3-keto-5-methylthiopentene dioxygenase: 107463660, 107467053, 107467062.
- Ethylene oxide <=> Ethylene glycol. Ethylene oxide + H2O <=> Ethylene glycol (R05842, EC 3.3.2.10). Catalysed by soluble epoxide hydrolase / lipid-phosphate phosphatase: 107492180.
- Phytic acid <=> 1-Diphosinositol pentakisphosphate. ATP + Phytic acid <=> ADP + 1-Diphosinositol pentakisphosphate (R05799, EC 2.7.4.24). Catalysed by inositol-hexakisphosphate/diphosphoinositol-pentakisphosphate 1-kinase: 107471035, 107486763.
- 5-PP-InsP5 <=> 1D-myo-Inositol 1,5-bis(diphosphate) 2,3,4,6-tetrakisphosphate. ATP + 5-PP-InsP5 <=> ADP + 1D-myo-Inositol 1,5-bis(diphosphate) 2,3,4,6-tetrakisphosphate (R08964, EC 2.7.4.24). Catalysed by inositol-hexakisphosphate/diphosphoinositol-pentakisphosphate 1-kinase: 107471035, 107486763.
- Pelargonidin <=> Pelargonidin 3-O-glucoside + UDP. Pelargonidin + UDP-glucose <=> Pelargonidin 3-O-glucoside + UDP (R06534, EC 2.4.1.115). Catalysed by anthocyanidin 3-O-glucosyltransferase: 107480473.
- Lactosylceramide <=> Globotriaosylceramide. H2O + Globotriaosylceramide <=> D-Galactose + Lactosylceramide (R05961, EC 3.2.1.22). Catalysed by alpha-galactosidase: 107469281, 107470214, 107485338, 107489861.
- Globotriaosylceramide <=> Globoside. H2O + Globoside <=> N-Acetyl-D-galactosamine + Globotriaosylceramide (R05963, EC 3.2.1.52). Catalysed by hexosaminidase: 107458886, 107467662, 107486417.
- Globoside <=> IV4-alpha-Gal-Gb4Cer. UDP-D-galactose + Globoside <=> UDP + IV4-alpha-Gal-Gb4Cer (R11376, EC 2.4.1.228). Catalysed by lactosylceramide 4-alpha-galactosyltransferase: 107468484, 107475176, 107484863, 107484864, 107484865, 107484866, 107484867, 107484868.
- NORint <=> NOR2 antigen. UDP-D-galactose + NORint <=> UDP + NOR2 antigen (R11377, EC 2.4.1.228). Catalysed by lactosylceramide 4-alpha-galactosyltransferase: 107468484, 107475176, 107484863, 107484864, 107484865, 107484866, 107484867, 107484868.
- GM2 <=> GM1. GM1 + H2O <=> GM2 + D-Galactose (R06010, EC 3.2.1.23). Catalysed by beta-galactosidase: 107461437.
- GM3 <=> GM2. GM2 + H2O <=> GM3 + N-Acetyl-D-galactosamine (R06004, EC 3.2.1.52). Catalysed by hexosaminidase: 107458886, 107467662, 107486417.
- Pectate <=> D-Galacturonate. Pectate + H2O <=> D-Galacturonate + Pectate (R01982, EC 3.2.1.15, 3.2.1.67). Catalysed by polygalacturonase: 107459638, 107462688, 107471634, 107472816, 107477403, 107482329, 107483106, 107483985, 107483986, 107490016, 107490067, 107492798, 107495495; galacturan 1,4-alpha-galacturonidase: 107457963, 107463746, 107472802, 107488751, 107492196, 107496056, 110273137, 110273141.
- Pectate <=> 4-(4-Deoxy-alpha-D-gluc-4-enuronosyl)-D-galacturonate. Pectate <=> 4-(4-Deoxy-alpha-D-gluc-4-enuronosyl)-D-galacturonate + Pectate (R02361, EC 4.2.2.2). Catalysed by pectate lyase: 107464610, 107464611, 107464679, 107466754, 107467221, 107467476, 107467724, 107468980, 107469010, 107470594, 107471523, 107474141, 107474847, 107476264, 107478873, 107481099, 107481168, 107484070, 107486753, 107487161, 107487891, 107489153, 107489156, 107491059, 107491060, 107491061, 107493761, 107494890.
- Phosphatidylethanolamine <=> Phosphatidate. Phosphatidylethanolamine + H2O <=> Ethanolamine + Phosphatidate (R02051, EC 3.1.4.4). Catalysed by phospholipase D1/2: 107459563, 107461433, 107462639, 107463300, 107463301, 107463736, 107464236, 107465274, 107472125, 107472690, 107475830, 107476328, 107476349, 107478073, 107481563, 107482605, 107483539, 107485544, 107487440, 107488166, 127741081, 127744886; phospholipase D3/4: 107470555.
- Phosphatidylethanolamine <=> Phosphatidylserine. Phosphatidylethanolamine + L-Serine <=> Phosphatidylserine + Ethanolamine (R07376, EC 2.7.8.29). Catalysed by phosphatidylserine synthase 2: 107467458.
- CDP-diacylglycerol <=> Phosphatidylglycerophosphate. CDP-diacylglycerol + sn-Glycerol 3-phosphate <=> CMP + Phosphatidylglycerophosphate (R01801, EC 2.7.8.5). Catalysed by CDP-diacylglycerol---glycerol-3-phosphate 3-phosphatidyltransferase: 107467652.
- Phosphatidylglycerophosphate <=> Phosphatidylglycerol. Phosphatidylglycerophosphate + H2O <=> Phosphatidylglycerol + Orthophosphate (R02029, EC 3.1.3.27). Catalysed by phosphatidylglycerophosphatase: 107491406.
- CDP-diacylglycerol + Phosphatidylglycerol <=> Cardiolipin. Phosphatidylglycerol + CDP-diacylglycerol <=> Cardiolipin + CMP (R02030, EC 2.7.8.41). Catalysed by cardiolipin synthase (CMP-forming): 107466800.
- D-Glucose 6-phosphate <=> D-Glucose. ATP + D-Glucose <=> ADP + D-Glucose 6-phosphate (R00299, EC 2.7.1.1). Catalysed by hexokinase: 107464089, 107477301, 107478574, 107482710, 107488388, 107490326, 107493256.
- D-Glucose 6-phosphate <=> D-Fructose 6-phosphate (R00771, EC 5.3.1.9). Catalysed by glucose-6-phosphate isomerase: 107460932, 107471043.
- D-Glucose 6-phosphate <=> 1D-myo-Inositol 3-phosphate (R07324, EC 5.5.1.4). Catalysed by myo-inositol-1-phosphate synthase: 107469195, 107480396.
- Lactosylceramide <=> Glucosylceramide. Lactosylceramide + H2O <=> Glucosylceramide + D-Galactose (R03355, EC 3.2.1.23). Catalysed by beta-galactosidase: 107458770; beta-galactosidase: 107461437.
- Lactosylceramide sulfate <=> Gangliotriaosylceramide-II3 sulfate. Gangliotriaosylceramide-II3 sulfate + H2O <=> Lactosylceramide sulfate + N-Acetyl-D-galactosamine (R12963, EC 3.2.1.52). Catalysed by hexosaminidase: 107458886, 107467662, 107486417.
- Glutathione <=> Cys-Gly. Glutathione + H2O <=> Cys-Gly + L-Glutamate (R00494, EC 3.4.19.13). Catalysed by gamma-glutamyltranspeptidase / glutathione hydrolase / leukotriene-C4 hydrolase: 107469259, 107490166.
- Cys-Gly <=> Glycine + L-Cysteine. Cys-Gly + H2O <=> L-Cysteine + Glycine (R00899, EC 3.4.11.1, 3.4.11.2). Catalysed by leucyl aminopeptidase: 107459217; aminopeptidase N: 107479925.
- Glutathione <=> (5-L-Glutamyl)-L-amino acid. Glutathione + L-Amino acid <=> Cys-Gly + (5-L-Glutamyl)-L-amino acid (R01262, EC 2.3.2.2). Catalysed by gamma-glutamyltranspeptidase / glutathione hydrolase / leukotriene-C4 hydrolase: 107469259, 107490166.
- (5-L-Glutamyl)-L-amino acid <=> 5-Oxoproline. (5-L-Glutamyl)-L-amino acid <=> 5-Oxoproline + L-Amino acid (R03749, EC 4.3.2.9). Catalysed by gamma-glutamylcyclotransferase, plant: 107469832, 107470940.
- Glutathione <=> R-S-Glutathione. RX + Glutathione <=> Halide + R-S-Glutathione (R03522, EC 2.5.1.18). Catalysed by glutathione S-transferase: 107458006, 107458038, 107458039, 107459580, 107459586, 107459608, 107459633, 107459834, 107459865, 107459887, 107459915, 107459946, 107459948, 107460940, 107464523, 107466503, 107466561, 107466562, 107466573, 107466600, 107467258, 107467654, 107468808, 107472191, 107474033, 107474488, 107475002, 107475004, 107475006, 107475927, 107478426, 107478427, 107479170, 107479957, 107479975, 107480917, 107481019, 107481265, 107481266, 107481267, 107482147, 107482213, 107482214, 107482216, 107484610, 107484630, 107489058, 107489090, 107489091, 107490677, 107493226, 107493367, 107496580, 127739712, 127741476; glutathione dehydrogenase/transferase: 107467663, 107481050, 107485017.
- R-S-Glutathione <=> R-S-Cysteinylglycine. R-S-Glutathione + H2O <=> R-S-Cysteinylglycine + L-Glutamate (R03916, EC 2.3.2.2). Catalysed by gamma-glutamyltranspeptidase / glutathione hydrolase / leukotriene-C4 hydrolase: 107469259, 107490166.
- R-S-Cysteinylglycine <=> S-Substituted L-cysteine. R-S-Cysteinylglycine + H2O <=> S-Substituted L-cysteine + Glycine (R04951, EC 3.4.11.1, 3.4.11.2). Catalysed by leucyl aminopeptidase: 107459217; aminopeptidase N: 107479925.
- Glutathione disulfide <=> Glutathione. 2 Glutathione + NADP+ <=> Glutathione disulfide + NADPH + H+ (R00115, EC 1.8.1.7). Catalysed by glutathione reductase (NADPH): 107466550, 107491549, 107493145.
- Glutathione disulfide <=> Glutathione. Hydrogen peroxide + 2 Glutathione <=> Glutathione disulfide + 2 H2O (R00274, EC 1.11.1.9). Catalysed by glutathione peroxidase: 107479952, 107479955, 107481446, 107488262, 107495609.
- Glutathione disulfide <=> Glutathione. 2 Glutathione + ROOH <=> Glutathione disulfide + H2O + ROH (R12578, EC 1.11.1.27). Catalysed by peroxiredoxin 6: 107481617.
- Paragloboside <=> IV4Gala-nLc4-Cer. UDP-D-galactose + Paragloboside <=> UDP + IV4Gala-nLc4-Cer (R11375, EC 2.4.1.228). Catalysed by lactosylceramide 4-alpha-galactosyltransferase: 107468484, 107475176, 107484863, 107484864, 107484865, 107484866, 107484867, 107484868.
- Dolichyl diphosphate <=> Dolichyl phosphate. Dolichyl diphosphate + H2O <=> Dolichyl phosphate + Orthophosphate (R01004, EC 3.6.1.43). Catalysed by dolichyldiphosphatase: 107463657.
- Peptide <=> L-Proline. Peptide + H2O <=> L-Proline + Peptide (R00135, EC 3.4.11.5). Catalysed by proline iminopeptidase: 107468619.
- Pyridoxal <=> Pyridoxal phosphate. Pyridoxal phosphate + H2O <=> Pyridoxal + Orthophosphate (R00173, EC 3.1.3.74). Catalysed by pyridoxal phosphate phosphatase PHOSPHO2: 107460301, 107464207, 107464273.
- P1,P3-Bis(5'-adenosyl) triphosphate <=> ADP. P1,P3-Bis(5'-adenosyl) triphosphate + H2O <=> ADP + AMP (R00187, EC 3.6.1.29). Catalysed by bis(5'-adenosyl)-triphosphatase: 107474236, 107474258.
- L-Asparagine <=> L-Aspartate. L-Asparagine + H2O <=> L-Aspartate + Ammonia (R00485, EC 3.5.1.1). Catalysed by L-asparaginase / beta-aspartyl-peptidase: 107461269, 107468931, 107470866, 107495812.
- Formamide <=> Ammonia. Formamide + H2O <=> Formate + Ammonia (R00524, EC 3.5.1.49). Catalysed by formamidase: 107481376.
- L-Asparagine <=> L-Aspartate. ATP + L-Aspartate + L-Glutamine + H2O <=> AMP + Diphosphate + L-Asparagine + L-Glutamate (R00578, EC 6.3.5.4). Catalysed by asparagine synthase (glutamine-hydrolysing): 107458310, 107469101, 107473386, 107486554, 107490583.
- ITP <=> IDP. ITP + H2O <=> IDP + Orthophosphate (R00719, EC 3.6.1.5). Catalysed by apyrase: 107489500; apyrase: 107470257, 107470258, 107471930, 107494537.
- IDP <=> IMP. IDP + H2O <=> IMP + Orthophosphate (R00961, EC 3.6.1.5). Catalysed by apyrase: 107489500; apyrase: 107470257, 107470258, 107471930, 107494537.
- ITP <=> IMP. ITP + H2O <=> IMP + Diphosphate (R00720, EC 3.6.1.66). Catalysed by XTP/dITP diphosphohydrolase: 107466676.
- ITP <=> IDP. ATP + IDP <=> ADP + ITP (R00722, EC 2.7.4.6). Catalysed by nucleoside-diphosphate kinase: 107464478, 107479769, 107488327, 107490977.
- Ethanol <=> Acetaldehyde. Ethanol + NADP+ <=> Acetaldehyde + NADPH + H+ (R00746, EC 1.1.1.2). Catalysed by alcohol dehydrogenase (NADP+): 107475044, 107475045, 107475046, 107475049, 107475050, 107484571, 107484573, 107495087.
- Ethanol <=> Acetaldehyde. Ethanol + NAD+ <=> Acetaldehyde + NADH + H+ (R00754, EC 1.1.1.1). Catalysed by alcohol dehydrogenase: 107484901, 107489845; S-(hydroxymethyl)glutathione dehydrogenase / alcohol dehydrogenase: 107460908, 107464502, 107473932, 107476584, 107477376, 107477377, 107477379, 107477380, 107485381, 107491708, 107496714, 107496715; alcohol dehydrogenase class-P: 107460603, 107461402, 107468070, 107470395, 107474850, 107474854.
- 2-(alpha-Hydroxyethyl)thiamine diphosphate <=> Acetaldehyde. Acetaldehyde + Thiamin diphosphate <=> 2-(alpha-Hydroxyethyl)thiamine diphosphate (R00755, EC 4.1.1.1). Catalysed by pyruvate decarboxylase: 107468273, 107475323, 107484990.
- Sucrose 6'-phosphate <=> UDP-glucose. UDP-glucose + D-Fructose 6-phosphate <=> UDP + Sucrose 6'-phosphate (R00766, EC 2.4.1.14). Catalysed by sucrose-phosphate synthase: 107461295, 107482790.
- D-Sorbitol <=> D-Fructose. D-Sorbitol + NAD+ <=> D-Fructose + NADH + H+ (R00875, EC 1.1.1.14). Catalysed by L-iditol 2-dehydrogenase: 107491219, 107491220.
- Dolichyl phosphate D-mannose <=> GDP-mannose + Dolichyl phosphate. GDP-mannose + Dolichyl phosphate <=> GDP + Dolichyl phosphate D-mannose (R01009, EC 2.4.1.83). Catalysed by dolichol-phosphate mannosyltransferase: 107465216, 107480740; dolichol phosphate-mannose biosynthesis regulatory protein: 107486362.
- D-Ribose <=> D-Ribose 5-phosphate. ATP + D-Ribose <=> ADP + D-Ribose 5-phosphate (R01051, EC 2.7.1.15). Catalysed by ribokinase: 107459872, 107487953.
- ADP-ribose <=> D-Ribose 5-phosphate. ADP-ribose + H2O <=> AMP + D-Ribose 5-phosphate (R01054, EC 3.6.1.13, 3.6.1.53). Catalysed by manganese-dependent ADP-ribose/CDP-alcohol diphosphatase: 107478909, 107489578; ADP-ribose/FAD diphosphatase: 107464793, 107492889.
- L-Asparagine <=> 3-Cyano-L-alanine. L-Asparagine <=> 3-Cyano-L-alanine + H2O (R01267, EC 3.5.5.4, 4.2.1.65). Catalysed by beta-cyano-L-alanine hydratase/nitrilase: 107478319.
- Nicotinamide-beta-riboside <=> Nicotinamide. Nicotinamide-beta-riboside + H2O <=> Nicotinamide + D-Ribose (R01273, EC 3.2.2.3). Catalysed by uridine nucleosidase: 107471916, 107476208, 107493738.
- 2-Oxosuccinamate <=> Oxaloacetate. 2-Oxosuccinamate + H2O <=> Oxaloacetate + Ammonia (R00348, EC 3.5.1.3). Catalysed by omega-amidase: 107471468.
- Acyl-[acyl-carrier protein] <=> trans-2,3-Dehydroacyl-[acyl-carrier protein]. Acyl-[acyl-carrier protein] + NADP+ <=> trans-2,3-Dehydroacyl-[acyl-carrier protein] + NADPH + H+ (R01404, EC 1.3.1.10, 1.3.1.-). Catalysed by enoyl-[acyl-carrier protein] reductase I: 107459120; mitochondrial enoyl-[acyl-carrier protein] reductase / trans-2-enoyl-CoA reductase: 107461660.
- 1,4-beta-D-Xylan <=> D-Xylose. D-Xylose + 1,4-beta-D-Xylan <=> 1,4-beta-D-Xylan + H2O (R01433, EC 3.2.1.37). Catalysed by xylan 1,4-beta-xylosidase: 107467332, 107468555, 107481527.
- D-Xylose <=> D-Xylulose (R01432, EC 5.3.1.5). Catalysed by xylose isomerase: 107459858, 107463586, 107479543.
- alpha-D-Xylose 1-phosphate <=> UDP-D-xylose. UTP + alpha-D-Xylose 1-phosphate <=> Diphosphate + UDP-D-xylose (R01471, EC 2.7.7.64). Catalysed by UDP-sugar pyrophosphorylase: 107460668.
- Deoxycytidine <=> dCMP. dCMP + H2O <=> Deoxycytidine + Orthophosphate (R01664, EC 3.1.3.5, 3.1.3.89). Catalysed by 5'/3'-nucleotidase: 107461445, 107488538; 5'-deoxynucleotidase: 107459595, 107491263.
- Butanoic acid <=> Butanoyl-CoA. ATP + Butanoic acid + CoA <=> AMP + Diphosphate + Butanoyl-CoA (R01176, EC 6.2.1.2). Catalysed by acetate/butyrate---CoA ligase: 107463059.
- Pyridoxal <=> Pyridoxine. Pyridoxine + NADP+ <=> Pyridoxal + NADPH + H+ (R01708, EC 1.1.1.65). Catalysed by pyridoxine 4-dehydrogenase: 107469796.
- Pyridoxal <=> Pyridoxamine. Pyridoxamine + H2O + Oxygen <=> Pyridoxal + Ammonia + Hydrogen peroxide (R01710, EC 1.4.3.5). Catalysed by pyridoxamine 5'-phosphate oxidase: 107463601.
- Pyridoxal <=> Pyridoxine. Pyridoxine + Oxygen <=> Pyridoxal + Hydrogen peroxide (R01711, EC 1.4.3.5). Catalysed by pyridoxamine 5'-phosphate oxidase: 107463601.
- (R)-S-Lactoylglutathione <=> (R)-Lactate. (R)-S-Lactoylglutathione + H2O <=> Glutathione + (R)-Lactate (R01736, EC 3.1.2.6). Catalysed by hydroxyacylglutathione hydrolase: 107461449, 107470134, 107476755.
- ADP-ribose <=> alpha-D-Ribose 1-phosphate. ADP-ribose + H2O <=> alpha-D-Ribose 1-phosphate + AMP (R01885, EC 3.6.1.21). Catalysed by ADP-sugar diphosphatase: 107484489, 107487257.
- D-Glucosamine <=> D-Glucosamine 6-phosphate. ATP + D-Glucosamine <=> ADP + D-Glucosamine 6-phosphate (R01961, EC 2.7.1.1). Catalysed by hexokinase: 107464089, 107477301, 107478574, 107482710, 107488388, 107490326, 107493256.
- O-Acetyl-L-homoserine <=> L-Homocysteine. O-Acetyl-L-homoserine + Thiosulfate + Thioredoxin + H+ <=> L-Homocysteine + Sulfite + Thioredoxin disulfide + Acetate (R02026). Catalysed by cystathionine gamma-synthase: 107471195, 107486697.
- Imidazole-4-acetaldehyde <=> Imidazole-4-acetate. Imidazole-4-acetaldehyde + NAD+ + H2O <=> Imidazole-4-acetate + NADH + H+ (R04065, EC 1.2.1.3). Catalysed by aldehyde dehydrogenase (NAD+): 107460296, 107460705, 107461375, 107463230, 107476800, 107478472, 107479501, 107480197, 107481311, 107490801, 107492283; aldehyde dehydrogenase family 7 member A1: 107479115.
- 5alpha-Pregnane-3,20-dione <=> Progesterone. 5alpha-Pregnane-3,20-dione + NADP+ <=> Progesterone + NADPH + H+ (R02208, EC 1.3.1.22). Catalysed by 3-oxo-5-alpha-steroid 4-dehydrogenase 3 / polyprenol reductase: 107463066, 107477024.
- Arachidonate <=> Phosphatidylcholine. Phosphatidylcholine + H2O <=> 1-Acyl-sn-glycero-3-phosphocholine + Arachidonate (R01317, EC 3.1.1.4). Catalysed by secretory phospholipase A2: 107490137; TAG lipase / steryl ester hydrolase / phospholipase A2 / LPA acyltransferase: 107474548, 107492661.
- 14,15-EET <=> 14,15-DHET. 14,15-EET + H2O <=> 14,15-DHET (R07108, EC 3.3.2.10). Catalysed by soluble epoxide hydrolase / lipid-phosphate phosphatase: 107492180.
- 11,12-EET <=> 11,12-DHET. 11,12-EET + H2O <=> 11,12-DHET (R07109, EC 3.3.2.10). Catalysed by soluble epoxide hydrolase / lipid-phosphate phosphatase: 107492180.
- 8,9-EET <=> 8,9-DHET. 8,9-EET + H2O <=> 8,9-DHET (R07110, EC 3.3.2.10). Catalysed by soluble epoxide hydrolase / lipid-phosphate phosphatase: 107492180.
- 5,6-EET <=> 5,6-DHET. 5,6-EET + H2O <=> 5,6-DHET (R07111, EC 3.3.2.10). Catalysed by soluble epoxide hydrolase / lipid-phosphate phosphatase: 107492180.
- Nicotinamide-beta-riboside <=> Nicotinamide D-ribonucleotide. Nicotinamide D-ribonucleotide + H2O <=> Nicotinamide-beta-riboside + Orthophosphate (R02323, EC 3.1.3.5, 3.1.3.-). Catalysed by 5'/3'-nucleotidase: 107461445, 107488538; pyrimidine and pyridine-specific 5'-nucleotidase: 107465051.
- Nicotinamide D-ribonucleotide <=> NAD+. NAD+ + H2O <=> AMP + Nicotinamide D-ribonucleotide (R00103, EC 3.6.1.22, 3.6.1.9). Catalysed by ectonucleotide pyrophosphatase/phosphodiesterase family member 1/3: 107479282, 107490102; NAD+ diphosphatase: 107469811.
- Nicotinamide D-ribonucleotide <=> NAD+. ATP + Nicotinamide D-ribonucleotide <=> Diphosphate + NAD+ (R00137, EC 2.7.7.1, 2.7.7.18). Catalysed by nicotinamide mononucleotide adenylyltransferase: 107496165.
- Deoxycytidine <=> Deoxyuridine. Deoxycytidine + H2O <=> Deoxyuridine + Ammonia (R02485, EC 3.5.4.5). Catalysed by cytidine deaminase: 107479631, 107490139.
- Deoxyuridine <=> dUMP. ATP + Deoxyuridine <=> ADP + dUMP (R02099, EC 2.7.1.21). Catalysed by thymidine kinase: 107463705, 107472468, 107472618.
- Deoxyuridine <=> dUMP. dUMP + H2O <=> Deoxyuridine + Orthophosphate (R02102, EC 3.1.3.5, 3.1.3.89). Catalysed by 5'/3'-nucleotidase: 107461445, 107488538; 5'-deoxynucleotidase: 107459595, 107491263.
- Cinnamaldehyde <=> Cinnamoyl-CoA. Cinnamaldehyde + CoA + NADP+ <=> Cinnamoyl-CoA + NADPH + H+ (R02506, EC 1.2.1.44). Catalysed by cinnamoyl-CoA reductase: 107459741, 107463776.
- Cinnamoyl-CoA <=> trans-Cinnamate. ATP + trans-Cinnamate + CoA <=> AMP + Diphosphate + Cinnamoyl-CoA (R02255, EC 6.2.1.12). Catalysed by 4-coumarate--CoA ligase: 107459975, 107459985, 107461745, 107463606, 107471588, 107476481, 107477352, 107477353, 107477420, 107482502, 107487138, 107488461.
- (R)-S-Lactoylglutathione <=> Methylglyoxal. (R)-S-Lactoylglutathione <=> Glutathione + Methylglyoxal (R02530, EC 4.4.1.5). Catalysed by lactoylglutathione lyase: 107466623, 107470801, 107476478, 107478596, 107482991.
- Prostaglandin F2alpha <=> Prostaglandin E2. Prostaglandin F2alpha + NADP+ <=> Prostaglandin E2 + NADPH + H+ (R02581, EC 1.1.1.184, 1.1.1.189). Catalysed by carbonyl reductase 1: 107458870, 107463386, 107480845.
- Prostaglandin E2 <=> Prostaglandin H2. Prostaglandin H2 <=> Prostaglandin E2 (R02265, EC 5.3.99.3). Catalysed by microsomal prostaglandin-E synthase 2: 107460172, 107490656; cytosolic prostaglandin-E synthase: 107475934.
- N-Trimethyl-2-aminoethylphosphonate <=> CMP-N-trimethyl-2-aminoethylphosphonate. CTP + N-Trimethyl-2-aminoethylphosphonate <=> Diphosphate + CMP-N-trimethyl-2-aminoethylphosphonate (R02590, EC 2.7.7.15). Catalysed by choline-phosphate cytidylyltransferase: 107458036, 107482449, 107483732.
- beta-D-Fructose 2,6-bisphosphate <=> beta-D-Fructose 6-phosphate. beta-D-Fructose 2,6-bisphosphate + H2O <=> beta-D-Fructose 6-phosphate + Orthophosphate (R02731, EC 3.1.3.46). Catalysed by 6-phosphofructo-2-kinase / fructose-2,6-biphosphatase 3: 107458322, 107490439.
- beta-D-Fructose 6-phosphate <=> alpha-D-Glucose 6-phosphate. alpha-D-Glucose 6-phosphate <=> beta-D-Fructose 6-phosphate (R02740, EC 5.3.1.9). Catalysed by glucose-6-phosphate isomerase: 107460932, 107471043.
- 2-Deoxy-D-ribose 5-phosphate <=> Deoxyribose. 2-Deoxy-D-ribose 5-phosphate + ADP <=> Deoxyribose + ATP (R02750, EC 2.7.1.15). Catalysed by ribokinase: 107459872, 107487953.
- 3-Oxoacyl-[acyl-carrier protein] <=> (3R)-3-Hydroxyacyl-[acyl-carrier protein]. (3R)-3-Hydroxyacyl-[acyl-carrier protein] + NADP+ <=> 3-Oxoacyl-[acyl-carrier protein] + NADPH + H+ (R02767, EC 1.1.1.100). Catalysed by 3-oxoacyl-[acyl-carrier protein] reductase: 107468923, 107481977, 107494499, 107494500, 107494510, 110272499.
- (3R)-3-Hydroxyacyl-[acyl-carrier protein] <=> trans-2,3-Dehydroacyl-[acyl-carrier protein]. (3R)-3-Hydroxyacyl-[acyl-carrier protein] <=> trans-2,3-Dehydroacyl-[acyl-carrier protein] + H2O (R10208, EC 4.2.1.59). Catalysed by 3-hydroxyacyl-[acyl-carrier-protein] dehydratase: 107468592, 107481755.
- UDPMurNAc(oyl-L-Ala-D-gamma-Glu-L-Lys-D-Ala-D-Ala) <=> MurAc(oyl-L-Ala-D-gamma-Glu-L-Lys-D-Ala-D-Ala)-diphospho-undecaprenol. UDPMurNAc(oyl-L-Ala-D-gamma-Glu-L-Lys-D-Ala-D-Ala) + di-trans,poly-cis-Undecaprenyl phosphate <=> UMP + MurAc(oyl-L-Ala-D-gamma-Glu-L-Lys-D-Ala-D-Ala)-diphospho-undecaprenol (R05629, EC 2.7.8.13). Catalysed by phospho-N-acetylmuramoyl-pentapeptide-transferase: 107468173.
- MurAc(oyl-L-Ala-D-gamma-Glu-L-Lys-D-Ala-D-Ala)-diphospho-undecaprenol <=> Undecaprenyl-diphospho-N-acetylmuramoyl-(N-acetylglucosamine)-L-alanyl-gamma-D-glutamyl-L-lysyl-D-alanyl-D-alanine. MurAc(oyl-L-Ala-D-gamma-Glu-L-Lys-D-Ala-D-Ala)-diphospho-undecaprenol + UDP-N-acetyl-alpha-D-glucosamine <=> Undecaprenyl-diphospho-N-acetylmuramoyl-(N-acetylglucosamine)-L-alanyl-gamma-D-glutamyl-L-lysyl-D-alanyl-D-alanine + UDP (R05662, EC 2.4.1.227). Catalysed by UDP-N-acetylglucosamine--N-acetylmuramyl-(pentapeptide) pyrophosphoryl-undecaprenol N-acetylglucosamine transferase: 107481918.
- XTP <=> Xanthosine 5'-phosphate. XTP + H2O <=> Xanthosine 5'-phosphate + Diphosphate (R02720, EC 3.6.1.66). Catalysed by XTP/dITP diphosphohydrolase: 107466676.
- Tropine <=> Tropinone. Tropine + NADP+ <=> Tropinone + NADPH + H+ (R02832, EC 1.1.1.206). Catalysed by tropinone reductase I: 107466459, 107476818, 107476822, 107480858, 107480863, 107480864, 107484550.
- Pantetheine <=> Pantetheine 4'-phosphate. ATP + Pantetheine <=> ADP + Pantetheine 4'-phosphate (R02971, EC 2.7.1.33). Catalysed by type II pantothenate kinase: 107481328, 107491568.
- Leukotriene B4 <=> Leukotriene A4. Leukotriene A4 + H2O <=> Leukotriene B4 (R03057, EC 3.3.2.6). Catalysed by leukotriene-A4 hydrolase: 107467698.
- 3-Mercaptolactate <=> Mercaptopyruvate. 3-Mercaptolactate + NAD+ <=> Mercaptopyruvate + NADH + H+ (R03104, EC 1.1.1.27). Catalysed by L-lactate dehydrogenase: 107485794, 107488116.
- Kaempferol <=> Dihydrokaempferol. Dihydrokaempferol + 2-Oxoglutarate + Oxygen <=> Kaempferol + Succinate + CO2 + H2O (R03126, EC 1.14.20.6). Catalysed by flavonol synthase: 107458261, 107465302.
- O-Acetyl-L-homoserine <=> L-Cystathionine. O-Acetyl-L-homoserine + L-Cysteine <=> L-Cystathionine + Acetate (R03217, EC 2.5.1.48). Catalysed by cystathionine gamma-synthase: 107471195, 107486697.
- 4-Trimethylammoniobutanal <=> 4-Trimethylammoniobutanoate. 4-Trimethylammoniobutanal + NAD+ + H2O <=> 4-Trimethylammoniobutanoate + NADH + H+ (R03283, EC 1.2.1.3). Catalysed by aldehyde dehydrogenase (NAD+): 107460296, 107460705, 107461375, 107463230, 107476800, 107478472, 107479501, 107480197, 107481311, 107490801, 107492283; aldehyde dehydrogenase family 7 member A1: 107479115.
- 1D-myo-Inositol 3,4,5,6-tetrakisphosphate <=> 1D-myo-Inositol 1,3,4,5,6-pentakisphosphate. ATP + 1D-myo-Inositol 3,4,5,6-tetrakisphosphate <=> ADP + 1D-myo-Inositol 1,3,4,5,6-pentakisphosphate (R03479, EC 2.7.1.134). Catalysed by inositol-1,3,4-trisphosphate 5/6-kinase / inositol-tetrakisphosphate 1-kinase: 107461048, 107471301, 107487187, 107488659, 107491809.
- 2-Hydroxyglutarate <=> 2-Oxoglutarate. 2-Hydroxyglutarate + FAD <=> 2-Oxoglutarate + FADH2 (R03534, EC 1.1.99.2). Catalysed by 2-hydroxyglutarate dehydrogenase: 107472023.
- 3'-AMP <=> Adenosine. 3'-AMP + H2O <=> Adenosine + Orthophosphate (R01562, EC 3.1.3.6). Catalysed by 5'/3'-nucleotidase: 107461445, 107488538.
- 3'-UMP <=> Uridine. 3'-UMP + H2O <=> Uridine + Orthophosphate (R01877, EC 3.1.3.6). Catalysed by 5'/3'-nucleotidase: 107461445, 107488538.
- Cyanate <=> Carbamate. Cyanate + H+ + HCO3- <=> CO2 + Carbamate (R03546, EC 4.2.1.104). Catalysed by cyanate lyase: 107458345, 107458481.
- Carbamate <=> Carbamoyl phosphate. ATP + Carbamate <=> ADP + Carbamoyl phosphate (R01395, EC 6.3.5.5). Catalysed by carbamoyl-phosphate synthase large subunit: 107459334, 107461708, 107476981; carbamoyl-phosphate synthase small subunit: 107469278, 107470341.
- L-Selenocysteine <=> L-Alanine + Hydrogen selenide. L-Selenocysteine + Reduced acceptor <=> Hydrogen selenide + L-Alanine + Acceptor (R03599, EC 4.4.1.16). Catalysed by cysteine desulfurase / selenocysteine lyase: 107469972, 107473672.
- (9Z,11E)-(13S)-13-Hydroperoxyoctadeca-9,11-dienoic acid <=> Linoleate. Linoleate + Oxygen <=> (9Z,11E)-(13S)-13-Hydroperoxyoctadeca-9,11-dienoic acid (R03626, EC 1.13.11.12). Catalysed by lipoxygenase: 107464862, 107468333, 107474788, 107476778, 107476782, 107480797, 107482108, 107491873, 107495645.
- Linoleate <=> Phosphatidylcholine. Phosphatidylcholine + H2O <=> 1-Acyl-sn-glycero-3-phosphocholine + Linoleate (R07064, EC 3.1.1.4). Catalysed by secretory phospholipase A2: 107490137; TAG lipase / steryl ester hydrolase / phospholipase A2 / LPA acyltransferase: 107474548, 107492661.
- Glutaminyl-tRNA <=> L-Glutamine. ATP + L-Glutamine + tRNA(Gln) <=> AMP + Diphosphate + Glutaminyl-tRNA (R03652, EC 6.1.1.18). Catalysed by glutaminyl-tRNA synthetase: 107467387.
- Aminoacetone <=> Methylglyoxal. Aminoacetone + H2O + Oxygen <=> Methylglyoxal + Ammonia + Hydrogen peroxide (R02529, EC 1.4.3.21). Catalysed by primary-amine oxidase: 107462776, 107464920, 107466862, 107467072, 107467100, 107477883, 107478926, 107488823.
- Phylloquinone <=> Phylloquinol. Phylloquinone + NADH + H+ <=> Phylloquinol + NAD+ (R03816, EC 1.6.5.2). Catalysed by NAD(P)H dehydrogenase (quinone): 107458378, 107462427, 107463322, 107468662, 107476700, 107478335, 107478364, 107478373, 107480614, 107487878, 107488901.
- Tryparedoxin <=> Tryparedoxin disulfide. 2'-Deoxyribonucleoside diphosphate + Tryparedoxin disulfide + H2O <=> Ribonucleoside diphosphate + Tryparedoxin (R08363, EC 1.17.4.1). Catalysed by ribonucleoside-diphosphate reductase subunit M1: 107480342; ribonucleoside-diphosphate reductase subunit M2: 107465192, 107494798.
- Protein lysine <=> Protein N6-methyl-L-lysine. Protein lysine + S-Adenosyl-L-methionine <=> Protein N6-methyl-L-lysine + S-Adenosyl-L-homocysteine (R03875, EC 2.1.1.354, 2.1.1.355, 2.1.1.356, 2.1.1.357, 2.1.1.368, 2.1.1.369, 2.1.1.60). Catalysed by [histone H3]-lysine9 N-trimethyltransferase EHMT: 107471969, 107487512, 107494601; [histone H3]-lysine4/36 N-trimethyltransferase SMYD: 107460787; [histone H3]-lysine27 N-trimethyltransferase EZH2: 107464955; [histone H3]-lysine36 N-dimethyltransferase SETMAR: 107471979; calmodulin-lysine N-methyltransferase: 107476555, 127743875; [histone H3]-lysine4 N-trimethyltransferase ATXR3: 107462006, 127741148; [histone H3]-lysine9 N-dimethyltransferase: 107462763, 107471926, 107494232; [histone H3]-lysine27 N-methyltransferase: 107470399, 107495147.
- Protein N6-methyl-L-lysine <=> Protein N6,N6-dimethyl-L-lysine. S-Adenosyl-L-methionine + Protein N6-methyl-L-lysine <=> S-Adenosyl-L-homocysteine + Protein N6,N6-dimethyl-L-lysine (R04866, EC 2.1.1.354, 2.1.1.355, 2.1.1.356, 2.1.1.357, 2.1.1.368, 2.1.1.60). Catalysed by [histone H3]-lysine9 N-trimethyltransferase EHMT: 107471969, 107487512, 107494601; [histone H3]-lysine4/36 N-trimethyltransferase SMYD: 107460787; [histone H3]-lysine27 N-trimethyltransferase EZH2: 107464955; [histone H3]-lysine36 N-dimethyltransferase SETMAR: 107471979; calmodulin-lysine N-methyltransferase: 107476555, 127743875; [histone H3]-lysine4 N-trimethyltransferase ATXR3: 107462006, 127741148; [histone H3]-lysine9 N-dimethyltransferase: 107462763, 107471926, 107494232.

This pathway is Metabolic pathways - Arachis duranensis.
KEGG pathway adu01100
